One subsystem of SRR9275557.asm1 (Gibbons-Lab/2021_microbiome_course_data), a genome-scale metabolic model of an organism or community that the file does not name: 7 reactions and 3 genes.
The model file names no subsystems; reactions are grouped by the subsystem or pathway that their identifiers have in BiGG, VMH, KEGG or MetaCyc, so a group may be only a fragment of its pathway.

reaction | equation | compartment | EC | gene rule | PMID
Transport by Glut-5 Transporter into Extracellular Space | D-Glucarate [extracellular space] <-> D-Glucarate [cytosol] | several | - | - | -
Glycerate kinase | ATP + (R)-Glycerate -> 3-Phospho-D-glycerate + ADP + H+ | cytosol | - | k141_30_46 | -
Glycerophosphodiester phosphodiesterase (Glycerophosphocholine) | Sn-Glycero-3-phosphocholine + H2O -> Choline + Glycerol 3-phosphate + H+ | extracellular space | - | k141_12_39 | -
Glycerophosphodiester phosphodiesterase (Glycerophosphoethanolamine) | Glycerophosphoglycerol + H2O -> Glycerol 3-phosphate + Glycerol + H+ | extracellular space | - | k141_12_39 | -
Glycerophosphodiester phosphodiesterase (Glycerophosphoserine) | Glycerophosphoserine + H2O -> Glycerol 3-phosphate + H+ + L-Serine | extracellular space | - | k141_12_39 | -
Glycerophosphodiester phosphodiesterase (Glycerophosphoglycerol) | Glycerophosphoglycerol [extracellular space] + H2O [cytosol] -> Glycerol 3-phosphate [cytosol] + Glycerol [cytosol] + H+ [cytosol] | several | - | k141_12_39 | -
NAD diphosphatase, peroxisomal | H2O + NAD+ <-> AMP + NMN + 2 H+ | cytosol | - | k141_52_8 | -

Genes: k141_30_46, k141_12_39, k141_52_8

Subsystem: Lipid Metabolism